Pathway: Sulfur metabolism - Streptococcus iniae SF1
KEGG pathway sik00920
Organism: Streptococcus iniae SF1 (Prokaryotes > Bacteria > Bacilli > Streptococcus)
The steps and any description are KEGG's general ones. This genome's genes are matched to them by orthology.
Class: Metabolism > Energy metabolism

Cysteine biosynthesis, serine => cysteine (module M00021, complete in this genome)
1) L-Serine => O-Acetyl-L-serine. L-Serine + Acetyl-CoA <=> O-Acetyl-L-serine + CoA (R00586, EC 2.3.1.30). Catalysed by serine O-acetyltransferase: K710_0317.
2) O-Acetyl-L-serine + Hydrogen sulfide => L-Cysteine. O-Acetyl-L-serine + Hydrogen sulfide <=> L-Cysteine + Acetate (R00897, EC 2.5.1.47). Catalysed by cysteine synthase: K710_1646.

Further reactions
- 3'-Phosphoadenylyl sulfate => Adenylyl sulfate. 3'-Phosphoadenylyl sulfate + H2O <=> Adenylyl sulfate + Orthophosphate (R00508, EC 3.1.3.7). Catalysed by bifunctional oligoribonuclease and PAP phosphatase NrnA: K710_1311.

Modules complete in this genome
- Cysteine biosynthesis, serine => cysteine (M00021)
